bin59.fa_assembly.RAST.mdl (vicru93/Community-scale-metabolic-modelling-in-AD): Arginine and proline metabolism
Organism: an organism or community that the file does not name
10 reactions and 4 genes.
The model file names no subsystems; reactions are grouped by the subsystem or pathway that their identifiers have in BiGG, VMH, KEGG or MetaCyc, so a group may be only a fragment of its pathway.

- NADP + L-Proline <-> NADPH + 2 H+ + 1-Pyrroline-5-carboxylate in the cytosol. L-Proline:NADP+ 5-oxidoreductase (EC 1.5.1.2), encoded by bin59.fa_assembly.RAST.CDS.686 and bin59.fa_assembly.RAST.CDS.686_mRNA. Rhea 14111, 14107; KEGG R01251; MetaNetX MNXR139030, MNXR102302.
- NAD + L-Proline <-> NADH + 2 H+ + 1-Pyrroline-5-carboxylate in the cytosol. L-Proline:NAD+ 5-oxidoreductase (EC 1.5.1.2), encoded by bin59.fa_assembly.RAST.CDS.686 and bin59.fa_assembly.RAST.CDS.686_mRNA. Rhea 14108; KEGG R01248; MetaNetX MNXR139029, MNXR102303.
- NADPH + H+ + n-acetylglutamyl-phosphate -> NADP + Phosphate + 2-Acetamido-5-oxopentanoate in the cytosol. N-acetyl-L-glutamate-5-semialdehyde:NADP+ 5-oxidoreductase (phosphrylating) (EC 1.2.1.38), encoded by bin59.fa_assembly.RAST.CDS.428_mRNA and bin59.fa_assembly.RAST.CDS.428. Rhea 21591; KEGG R03443; MetaNetX MNXR95530.
- Phosphocreatine -> Phosphate + Creatinine in the cytosol. rxn05129, no gene assigned. KEGG R07420; MetaNetX MNXR111061.
- ATP + L-Glutamate -> L-Glutamyl 5-phosphate + ADP in the cytosol. ATP:L-glutamate 5-phosphotransferase (EC 2.7.2.11), no gene assigned. Rhea 14878, 14880; KEGG R00239; MetaNetX MNXR100277.
- NADPH + H+ + L-Glutamyl 5-phosphate -> NADP + Phosphate + L-Glutamate5-semialdehyde in the cytosol. L-glutamate-5-semialdehyde:NADP+ 5-oxidoreductase (phosphorylating) (EC 1.2.1.41), no gene assigned. Rhea 19543, 19544; KEGG R03313; MetaNetX MNXR99896.
- L-Glutamate5-semialdehyde -> H2O + H+ + 1-Pyrroline-5-carboxylate in the cytosol. L-glutamate 5-semialdehyde dehydratase (spontaneous), no gene assigned. Rhea 28237; KEGG R03314; MetaNetX MNXR139188, MNXR99897.
- L-Glutamate + L-Glutamate5-semialdehyde -> 2-Oxoglutarate + Ornithine in the cytosol. L-Ornithine:2-oxo-acid aminotransferase (EC 2.6.1.13), no gene assigned. Rhea 25163; KEGG R00667; MetaNetX MNXR102220.
- Ornithine + H+ -> CO2 + Putrescine in the cytosol. L-ornithine carboxy-lyase (putrescine-forming) (EC 4.1.1.17), no gene assigned. Rhea 22965, 22967; KEGG R00670; MetaNetX MNXR102209.
- Ornithine + Carbamoylphosphate -> Phosphate + H+ + Citrulline in the cytosol. Carbamoyl-phosphate:L-ornithine carbamoyltransferase (EC 2.1.3.3), no gene assigned. Rhea 19516; KEGG R01398; MetaNetX MNXR141874, MNXR102137.

Genes: bin59.fa_assembly.RAST.CDS.686, bin59.fa_assembly.RAST.CDS.686_mRNA, bin59.fa_assembly.RAST.CDS.428_mRNA, bin59.fa_assembly.RAST.CDS.428